GCA_000012845.1 (dienerlab/2026_strain_course): lipid IVA biosynthesis (2,3-diamino-2,3-dideoxy-D-glucopyranose-containing)
Organism: an organism or community that the file does not name
5 reactions and 5 genes.

1. UDP-3-O-[(3R)-3-hydroxymyristoyl]-N-acetylglucosamine amidohydrolase, EC 3.5.1.108
   H2O + UDP-3-O-(beta-hydroxymyristoyl)-N-acetylglucosamine <=> Acetate + UDP-3-O-(beta-hydroxymyristoyl)-D-glucosamine  (cytosol)
   Genes: CP000140_1_2137
   KEGG R04587; MetaNetX MNXR105110

2. (3R)-3-hydroxymyristoyl-[acyl-carrier protein]:UDP-3-O-[(3R)-3-hydroxymyristoyl]-alpha-D-glucosamine N-acetyltransferase, EC 2.3.1.191
   UDP-3-O-(beta-hydroxymyristoyl)-D-glucosamine + HMA => H+ + UDP-2,3-bis(3-hydroxytetradecanoyl)glucosamine + ACP  (cytosol)
   Genes: CP000140_1_2136
   KEGG R04550; MetaNetX MNXR105007

3. UDP-2,3-bis[(3R)-3-hydroxymyristoyl]-alpha-D-glucosamine 2,3-bis[(3R)-3-hydroxymyristoyl]-beta-D-glucosaminyl 1-phosphate phosphohydrolase, EC 3.6.1.54
   H2O + UDP-2,3-bis(3-hydroxytetradecanoyl)glucosamine => 2 H+ + UMP + Lipid X  (cytosol)
   Genes: CP000140_1_2617
   KEGG R04549; MetaNetX MNXR105170

4. UDP-2,3-bis(3-hydroxytetradecanoyl)glucosamine:2,3-bis-(3-hydroxytetradecanoyl)-alpha-D-glucosaminyl-1-phosphate 2,3-bis(3-hydroxytetradecanoyl)-glucosaminyltransferase, EC 2.4.1.182
   UDP-2,3-bis(3-hydroxytetradecanoyl)glucosamine + Lipid X <=> UDP + Lipid A disaccharide  (cytosol)
   Genes: CP000140_1_2661
   KEGG R04606; MetaNetX MNXR101119

5. ATP:2,3,2',3'-tetrakis(3-hydroxytetradecanoyl)-D-glucosaminyl-beta-D-1,6-glucosaminyl-alpha-phosphate 4-O'-phosphotransferase, EC 2.7.1.130
   ATP + Lipid A disaccharide => H+ + ADP + Lipid IV(A)  (cytosol)
   Genes: CP000140_1_3981
   KEGG R04657; MetaNetX MNXR104762